Glycolysis / Gluconeogenesis in Lactobacillus brevis ATCC 367
Subsystem of EMBL GEMs Lactobacillus brevis ATCC 367, a genome-scale metabolic model of Lactobacillus brevis ATCC 367. It holds 16 reactions and 22 genes.
The model file names no subsystems; reactions are grouped by the subsystem or pathway that their identifiers have in BiGG, VMH, KEGG or MetaCyc, so a group may be only a fragment of its pathway.

- Ethanol + NADP+ <=> Acetaldehyde + H+ + NADPH in the cytosol. Alcohol dehydrogenase (ethanol, NADP) (EC 1.1.1.1, 1.1.1.184, 1.1.1.2), encoded by WP_011667601.1.
- D-Glycerate 2-phosphate <=> H2O + Phosphoenolpyruvate in the cytosol. Enolase (EC 4.2.1.11), encoded by WP_011667439.1.
- ADP + H+ + Phosphoenolpyruvate => ATP + Pyruvate in the cytosol. Pyruvate kinase (EC 2.7.1.40), encoded by pyk [WP_011667539_1].
- L-Lactate + NAD+ <=> H+ + NADH + Pyruvate in the cytosol. L-lactate dehydrogenase (EC 1.1.1.27), encoded by DQN51_RS02765 [WP_015473349_1].
- CoA + NAD+ + Pyruvate => Acetyl-CoA + CO2 + NADH in the cytosol. Pyruvate dehydrogenase (EC 2.3.1.12), encoded by (lpdA [WP_011668078_1] and WP_011668079.1 and DQN51_RS07020 [WP_011668080_1]) or (lpdA [WP_011668078_1] and WP_011668079.1 and DQN51_RS07020 [WP_011668080_1] and WP_011668081.1).
- NAD+ + Dihydrolipolprotein => H+ + NADH + Lipoylprotein in the cytosol. Glycine-cleavage complex (EC 1.8.1.4), encoded by lpdA [WP_011668078_1].
- D-Glycerate 2-phosphate <=> 3-Phospho-D-glycerate in the cytosol. Phosphoglycerate mutase (EC 5.4.2.12), encoded by WP_011667341.1 or DQN51_RS10770 [WP_011668719_1] or WP_011668867.1 or WP_015473884.1.
- 3-Phospho-D-glycerate + ATP <=> 3-Phospho-D-glyceroyl phosphate + ADP in the cytosol. Phosphoglycerate kinase (EC 2.7.2.3), encoded by DQN51_RS03500 [WP_011667437_1].
- Glyceraldehyde 3-phosphate + NAD+ + Phosphate <=> 3-Phospho-D-glyceroyl phosphate + H+ + NADH in the cytosol. Glyceraldehyde-3-phosphate dehydrogenase (EC 1.2.1.59), encoded by gap [WP_011667436_1].
- Dihydroxyacetone phosphate <=> Glyceraldehyde 3-phosphate in the cytosol. Triose-phosphate isomerase (EC 5.3.1.1), encoded by DQN51_RS03500 [WP_011667437_1] or WP_011667438.1.
- D-Glucose 6-phosphate + H2O => D-Glucose + Phosphate in the cytosol. Glucose-6-phosphate phosphatase (EC 3.1.3.9), encoded by WP_011667155.1.
- ATP + D-Glucose => ADP + D-Glucose 6-phosphate + H+ in the cytosol. Hexokinase (D-glucose:ATP) (EC 2.7.1.2), encoded by WP_011667719.1 or WP_011668886.1 or WP_011668897.1.
- D-Glucose 6-phosphate <=> D-Fructose 6-phosphate in the cytosol. Glucose-6-phosphate isomerase (EC 5.3.1.9), encoded by DQN51_RS03830 [WP_011667989_1].
- Glycogen + Phosphate => D-Glucose 1-phosphate in the cytosol. Glycogen phosphorylase, no gene assigned.
- ATP + D-Glucose 1-phosphate + H+ => ADPglucose + Diphosphate in the cytosol. Glucose-1-phosphate adenylyltransferase (EC 2.7.7.27), encoded by WP_011667421.1.
- ADPglucose => ADP + Glycogen + H+ in the cytosol. Glycogen synthase (ADPGlc) (EC 2.4.1.21), encoded by WP_011668254.1.